One subsystem of AGORA2 Staphylococcus aureus subsp aureus GR1, a genome-scale metabolic model of Staphylococcus aureus subsp aureus GR1, version 2.01: 6 reactions and 7 genes.

1. N-acetylglutamate synthase, EC 2.3.1.1
   Acetyl-CoA + L-glutamate -> N-acetyl-L-glutamate(2-) + CoA + H+  (cytosol)
   Genes: 1144272.3.1800_19_1.peg or 1144272.3.1800_19_1.peg

2. Acetylornithine deacetylase, reversible, EC 3.5.1.14, 3.5.1.16
   N(2)-acetyl-L-ornithine + H2O <-> Acetate + Ornithine  (cytosol)
   Genes: 1144272.3.1093_16.peg or 1144272.3.1802_15.peg

3. ornithine carbamoyltransferase, EC 2.1.3.3
   Carbamoyl phosphate + Ornithine <-> L-citrulline + H+ + phosphate  (cytosol)
   Genes: 1144272.3.1156_21.peg or 1144272.3.718_21.peg

4. N-acetyl-g-glutamyl-phosphate reductase, EC 1.2.1.38
   2-acetamido-5-oxopentanoate + NADP+ + phosphate <-> N-acetyl-L-gamma-glutamyl phosphate(3-) + H+ + NADPH  (cytosol)
   Genes: 1144272.3.1799_5.peg

5. Arginase, EC 3.5.3.1
   L-arginine + H2O -> Ornithine + Urea  (cytosol)
   Genes: OOK_RS0111090

6. Spermidine Synthase, EC 2.5.1.16
   S-Adenosylmethioninamine + Putrescine -> 5-Methylthioadenosine + H+ + Spermidine  (cytosol)

Genes: 1144272.3.1800_19_1.peg, 1144272.3.1093_16.peg, 1144272.3.1802_15.peg, 1144272.3.1799_5.peg, OOK_RS0111090, 1144272.3.1156_21.peg, 1144272.3.718_21.peg

Subsystem: Urea cycle